aa_id (SysBioChalmers/nomenclature-toolbox): Reactions with no subsystem (part 2 of 3)
Organism: an organism or community that the file does not name
356 reactions and 185 genes.

122. 7-methyl-3-oxo-octanoyl-ACP:NADP+ oxidoreductase, EC 1.1.1.0
   H+ + NADPH + 7-methyl-3-oxo-octanoyl-ACP <=> NADP + 7-methyl-3-hydroxy-octanoyl-ACP  (cytosol)
   Genes: kb|g.84.peg.1331 or kb|g.84.peg.302 or kb|g.84.peg.1899

123. 7-methyl-3-hydroxy-octanoyl-ACP hydro-lyase, EC 4.2.1.0
   7-methyl-3-hydroxy-octanoyl-ACP => H2O + 7-methyl-trans-oct-2-enoyl-ACP  (cytosol)
   Genes: unknown gene

124. 7-methyl-trans-oct-2-enoyl-ACP:NAD+ oxidoreductase (A-specific), EC 1.3.1.0
   H+ + NADH + 7-methyl-trans-oct-2-enoyl-ACP => NAD + 7-methyl-octanoyl-ACP  (cytosol)
   Genes: kb|g.84.peg.1491

125. 7-methyl-octanoyl-ACP:malonyl-[acyl-carrier-protein] C-acyltransferase (decarboxylating), EC 2.3.1.0
   H+ + Malonyl-acyl-carrierprotein- + 7-methyl-octanoyl-ACP => CO2 + ACP + 9-methyl-3-oxo-decanoyl-ACP  (cytosol)
   Genes: (kb|g.84.peg.1158 or kb|g.84.peg.1369) and (kb|g.84.peg.1895)

126. 9-methyl-3-oxo-decanoyl-ACP:NADP+ oxidoreductase, EC 1.1.1.0
   H+ + NADPH + 9-methyl-3-oxo-decanoyl-ACP <=> NADP + 9-methyl-3-hydroxy-decanoyl-ACP  (cytosol)
   Genes: kb|g.84.peg.1331 or kb|g.84.peg.302 or kb|g.84.peg.1899

127. 9-methyl-3-hydroxy-decanoyl-ACP hydro-lyase, EC 4.2.1.0
   9-methyl-3-hydroxy-decanoyl-ACP => H2O + 9-methyl-trans-dec-2-enoyl-ACP  (cytosol)
   Genes: unknown gene

128. 9-methyl-trans-dec-2-enoyl-ACP:NAD+ oxidoreductase (A-specific), EC 1.3.1.0
   H+ + NADH + 9-methyl-trans-dec-2-enoyl-ACP => NAD + 9-methyl-decanoyl-ACP  (cytosol)
   Genes: kb|g.84.peg.1491

129. 9-methyl-decanoyl-ACP:malonyl-[acyl-carrier-protein] C-acyltransferase (decarboxylating), EC 2.3.1.0
   H+ + Malonyl-acyl-carrierprotein- + 9-methyl-decanoyl-ACP => CO2 + ACP + 11-methyl-3-oxo-dodecanoyl-ACP  (cytosol)
   Genes: (kb|g.84.peg.1158 or kb|g.84.peg.1369) and (kb|g.84.peg.1895)

130. 11-methyl-3-oxo-dodecanoyl-ACP:NADP+ oxidoreductase, EC 1.1.1.0
   H+ + NADPH + 11-methyl-3-oxo-dodecanoyl-ACP <=> NADP + 11-methyl-3-hydroxy-dodecanoyl-ACP  (cytosol)
   Genes: kb|g.84.peg.1331 or kb|g.84.peg.302 or kb|g.84.peg.1899

131. 11-methyl-3-hydroxy-dodecanoyl-ACP hydro-lyase, EC 4.2.1.0
   11-methyl-3-hydroxy-dodecanoyl-ACP => H2O + 11-methyl-trans-dodec-2-enoyl-ACP  (cytosol)
   Genes: unknown gene

132. 11-methyl-trans-dodec-2-enoyl-ACP:NAD+ oxidoreductase (A-specific), EC 1.3.1.0
   H+ + NADH + 11-methyl-trans-dodec-2-enoyl-ACP => NAD + 11-methyl-dodecanoyl-ACP  (cytosol)
   Genes: kb|g.84.peg.1491

133. 11-methyl-dodecanoyl-ACP:malonyl-[acyl-carrier-protein] C-acyltransferase (decarboxylating), EC 2.3.1.0
   H+ + Malonyl-acyl-carrierprotein- + 11-methyl-dodecanoyl-ACP => CO2 + ACP + 13-methyl-3-oxo-tetra-decanoyl-ACP  (cytosol)
   Genes: (kb|g.84.peg.1158 or kb|g.84.peg.1369) and (kb|g.84.peg.1895)

134. 13-methyl-3-oxo-tetra-decanoyl-ACP:NADP+ oxidoreductase, EC 1.1.1.0
   H+ + NADPH + 13-methyl-3-oxo-tetra-decanoyl-ACP <=> NADP + 13-methyl-3-hydroxy-tetra-decanoyl-ACP  (cytosol)
   Genes: kb|g.84.peg.1331 or kb|g.84.peg.302 or kb|g.84.peg.1899

135. 13-methyl-3-hydroxy-tetra-decanoyl-ACP hydro-lyase, EC 4.2.1.0
   13-methyl-3-hydroxy-tetra-decanoyl-ACP => H2O + 13-methyl-trans-tetra-dec-2-enoyl-ACP  (cytosol)
   Genes: unknown gene

136. 13-methyl-trans-tetra-dec-2-enoyl-ACP:NAD+ oxidoreductase (A-specific), EC 1.3.1.0
   H+ + NADH + 13-methyl-trans-tetra-dec-2-enoyl-ACP => NAD + 13-methyl-tetra-decanoyl-ACP  (cytosol)
   Genes: kb|g.84.peg.1491

137. 13-methyl-tetra-decanoyl-ACP:malonyl-[acyl-carrier-protein] C-acyltransferase (decarboxylating), EC 2.3.1.0
   H+ + Malonyl-acyl-carrierprotein- + 13-methyl-tetra-decanoyl-ACP => CO2 + ACP + 15-methyl-3-oxo-hexa-decanoyl-ACP  (cytosol)
   Genes: (kb|g.84.peg.1158 or kb|g.84.peg.1369) and (kb|g.84.peg.1895)

138. 15-methyl-3-oxo-hexa-decanoyl-ACP:NADP+ oxidoreductase, EC 1.1.1.0
   H+ + NADPH + 15-methyl-3-oxo-hexa-decanoyl-ACP <=> NADP + 15-methyl-3-hydroxy-hexa-decanoyl-ACP  (cytosol)
   Genes: kb|g.84.peg.1331 or kb|g.84.peg.302 or kb|g.84.peg.1899

139. 15-methyl-3-hydroxy-hexa-decanoyl-ACP hydro-lyase, EC 4.2.1.0
   15-methyl-3-hydroxy-hexa-decanoyl-ACP => H2O + 15-methyl-trans-hexa-dec-2-enoyl-ACP  (cytosol)
   Genes: unknown gene

140. 15-methyl-trans-hexa-dec-2-enoyl-ACP:NAD+ oxidoreductase (A-specific), EC 1.3.1.0
   H+ + NADH + 15-methyl-trans-hexa-dec-2-enoyl-ACP => NAD + 15-methyl-hexa-decanoyl-ACP  (cytosol)
   Genes: kb|g.84.peg.1491

141. 4-methyl-3-oxo-pentanoyl-ACP:NADP+ oxidoreductase, EC 1.1.1.0
   H+ + NADPH + 4-methyl-3-oxo-pentanoyl-ACP <=> NADP + 4-methyl-3-hydroxy-pentanoyl-ACP  (cytosol)
   Genes: kb|g.84.peg.1331 or kb|g.84.peg.302 or kb|g.84.peg.1899

142. Lysophospholipase L1 (2-acylglycerophosphotidate, n-C16:0) (periplasm), EC 3.1.1.5
   H2O + 1-hexadecanoyl-sn-glycerol 3-phosphate <=> H+ + Glycerol-3-phosphate + Palmitate  (cytosol)
   Genes: kb|g.84.peg.1815

143. Phosphatidylglycerol synthase (n-C16:0), EC 2.7.8.5
   Glycerol-3-phosphate + CDP-1,2-dihexadecanoylglycerol <=> CMP + Phosphatidylglycerophosphate dihexadecanoyl  (cytosol)
   Genes: kb|g.84.peg.1428

144. glycerol-3-phosphate acyltransferase (C18:0), EC 2.3.1.15
   Glycerol-3-phosphate + Octadecanoyl-ACP => ACP + 1-octadecanoyl-sn-glycerol 3-phosphate  (cytosol)
   Genes: (kb|g.84.peg.1433) and (kb|g.84.peg.1818)

145. Lysophospholipase L1 (2-acylglycerophosphotidate, n-C18:0) (periplasm), EC 3.1.1.5
   H2O + 1-octadecanoyl-sn-glycerol 3-phosphate <=> H+ + Glycerol-3-phosphate + ocdca  (cytosol)
   Genes: kb|g.84.peg.1815

146. Phosphatidylglycerol synthase (n-C18:1), EC 2.7.8.5
   Glycerol-3-phosphate + CDP-1,2-dioctadec-11-enoylglycerol <=> CMP + Phosphatidylglycerophosphate dioctadec-11-enoyl  (cytosol)
   Genes: kb|g.84.peg.1428

147. Lysophospholipase L2 (2-acylglycerophosphotidate, n-C12:0), EC 3.1.1.5
   H2O + 2-dodecanoyl-sn-glycerol 3-phosphate <=> H+ + Glycerol-3-phosphate + ddca  (cytosol)
   Genes: kb|g.84.peg.1815

148. Lysophospholipase L2 (2-acylglycerophosphotidate, n-C16:1), EC 3.1.1.5
   H2O + 2-hexadec-9-enoyl-sn-glycerol 3-phosphate <=> H+ + hexadecenoate + Glycerol-3-phosphate  (cytosol)
   Genes: kb|g.84.peg.1815

149. Lysophospholipase L1 (2-acylglycerophosphotidate, n-C18:1) (periplasm), EC 3.1.1.5
   H2O + 1-octadec-11-enoyl-sn-glycerol 3-phosphate <=> H+ + octadecenoate + Glycerol-3-phosphate  (cytosol)
   Genes: kb|g.84.peg.1815

150. Phosphatidylglycerol synthase (n-C14:1), EC 2.7.8.5
   Glycerol-3-phosphate + CDP-1,2-ditetradec-7-enoylglycerol <=> CMP + Phosphatidylglycerophosphate ditetradec-7-enoyl  (cytosol)
   Genes: kb|g.84.peg.1428

151. glycerol-3-phosphate acyltransferase (C18:1), EC 2.3.1.15
   Glycerol-3-phosphate + Octadecenoyl-ACP => ACP + 1-octadec-11-enoyl-sn-glycerol 3-phosphate  (cytosol)
   Genes: (kb|g.84.peg.1433) and (kb|g.84.peg.1818)

152. 1-octadec-7-enoyl-sn-glycerol 3-phosphate O-acyltransferase (n-C18:1), EC 2.3.1.51
   1-octadec-11-enoyl-sn-glycerol 3-phosphate + Octadecenoyl-ACP => ACP + 1,2-dioctadec-11-enoyl-sn-glycerol 3-phosphate  (cytosol)
   Genes: kb|g.84.peg.1994

153. CDP-diacylglycerol synthetase (n-C18:1), EC 2.7.7.41
   CTP + 1,2-dioctadec-11-enoyl-sn-glycerol 3-phosphate <=> PPi + CDP-1,2-dioctadec-11-enoylglycerol  (cytosol)
   Genes: kb|g.84.peg.1109

154. Phosphatidylserine syntase (n-C18:1), EC 2.7.8.8
   L-Serine + CDP-1,2-dioctadec-11-enoylglycerol => H+ + CMP + phosphatidylserine dioctadec-11-enoyl  (cytosol)
   Genes: kb|g.84.peg.1436

155. Phosphatidylserine decarboxylase (n-C18:1), EC 4.1.1.65
   2 H+ + phosphatidylserine dioctadec-11-enoyl <=> CO2 + phosphatidylethanolamine dioctadec-11-enoyl  (cytosol)
   Genes: kb|g.84.peg.1967

156. diacylglycerol kinase (n-C18:1), EC 2.7.1.107
   ATP + 1,2-Diacyl-sn-glycerol dioctadec-11-enoyl <=> ADP + 1,2-dioctadec-11-enoyl-sn-glycerol 3-phosphate  (cytosol)
   Genes: kb|g.84.peg.1359

157. glycerol-3-phosphate acyltransferase (C14:0), EC 2.3.1.15
   Glycerol-3-phosphate + Myristoyl-ACP => ACP + 1-tetradecanoyl-sn-glycerol 3-phosphate  (cytosol)
   Genes: (kb|g.84.peg.1433) and (kb|g.84.peg.1818)

158. 1-tetradecanoyl-sn-glycerol 3-phosphate O-acyltransferase (n-C14:0), EC 2.3.1.51
   1-tetradecanoyl-sn-glycerol 3-phosphate + Myristoyl-ACP => ACP + 1,2-ditetradecanoyl-sn-glycerol 3-phosphate  (cytosol)
   Genes: kb|g.84.peg.1994

159. Lysophospholipase L2 (2-acylglycerophosphotidate, n-C14:0), EC 3.1.1.5
   H2O + 2-tetradecanoyl-sn-glycerol 3-phosphate <=> H+ + Glycerol-3-phosphate + Myristic acid  (cytosol)
   Genes: kb|g.84.peg.1815

160. Phosphatidylglycerol synthase (n-C12:0), EC 2.7.8.5
   Glycerol-3-phosphate + CDP-1,2-didodecanoylglycerol <=> CMP + Phosphatidylglycerophosphate didodecanoyl  (cytosol)
   Genes: kb|g.84.peg.1428

161. Lysophospholipase L1 (2-acylglycerophosphotidate, n-C12:0) (periplasm), EC 3.1.1.5
   H2O + 1-dodecanoyl-sn-glycerol 3-phosphate <=> H+ + Glycerol-3-phosphate + ddca  (cytosol)
   Genes: kb|g.84.peg.1815

162. Lysophospholipase L2 (2-acylglycerophosphotidate, n-C16:0), EC 3.1.1.5
   H2O + 2-hexadecanoyl-sn-glycerol 3-phosphate <=> H+ + Glycerol-3-phosphate + Palmitate  (cytosol)
   Genes: kb|g.84.peg.1815

163. glycerol-3-phosphate acyltransferase (C14:1), EC 2.3.1.15
   Glycerol-3-phosphate + Tetradecenoyl-ACP => ACP + 1-tetradec-7-enoyl-sn-glycerol 3-phosphate  (cytosol)
   Genes: (kb|g.84.peg.1433) and (kb|g.84.peg.1818)

164. 1-tetradec-7-enoyl-sn-glycerol 3-phosphate O-acyltransferase (n-C14:1), EC 2.3.1.51
   Tetradecenoyl-ACP + 1-tetradec-7-enoyl-sn-glycerol 3-phosphate => ACP + 1,2-ditetradec-7-enoyl-sn-glycerol 3-phosphate  (cytosol)
   Genes: kb|g.84.peg.1994

165. CDP-diacylglycerol synthetase (n-C14:1), EC 2.7.7.41
   CTP + 1,2-ditetradec-7-enoyl-sn-glycerol 3-phosphate <=> PPi + CDP-1,2-ditetradec-7-enoylglycerol  (cytosol)
   Genes: kb|g.84.peg.1109

166. Phosphatidylserine syntase (n-C14:1), EC 2.7.8.8
   L-Serine + CDP-1,2-ditetradec-7-enoylglycerol => H+ + CMP + phosphatidylserine ditetradec-7-enoyl  (cytosol)
   Genes: kb|g.84.peg.1436

167. Phosphatidylserine decarboxylase (n-C14:1), EC 4.1.1.65
   2 H+ + phosphatidylserine ditetradec-7-enoyl <=> CO2 + phosphatidylethanolamine ditetradec-7-enoyl  (cytosol)
   Genes: kb|g.84.peg.1967

168. diacylglycerol kinase (n-C14:1), EC 2.7.1.107
   ATP + 1,2-Diacyl-sn-glycerol ditetradec-7-enoyl <=> ADP + 1,2-ditetradec-7-enoyl-sn-glycerol 3-phosphate  (cytosol)
   Genes: kb|g.84.peg.1359

169. Lysophospholipase L1 (2-acylglycerophosphotidate, n-C14:1) (periplasm), EC 3.1.1.5
   H2O + 1-tetradec-7-enoyl-sn-glycerol 3-phosphate => H+ + Glycerol-3-phosphate + tetradecenoate  (cytosol)
   Genes: kb|g.84.peg.1815

170. glycerol-3-phosphate acyltransferase (C12:0), EC 2.3.1.15
   Glycerol-3-phosphate + Dodecanoyl-ACP => ACP + 1-dodecanoyl-sn-glycerol 3-phosphate  (cytosol)
   Genes: (kb|g.84.peg.1433) and (kb|g.84.peg.1818)

171. 1-tetradecanoyl-sn-glycerol 3-phosphate O-acyltransferase (n-C12:0), EC 2.3.1.51
   Dodecanoyl-ACP + 1-dodecanoyl-sn-glycerol 3-phosphate => ACP + 1,2-didodecanoyl-sn-glycerol 3-phosphate  (cytosol)
   Genes: kb|g.84.peg.1994

172. diacylglycerol kinase (n-C12:0), EC 2.7.1.107
   ATP + 1,2-Diacyl-sn-glycerol didodecanoyl <=> ADP + 1,2-didodecanoyl-sn-glycerol 3-phosphate  (cytosol)
   Genes: kb|g.84.peg.1359

173. CDP-diacylglycerol synthetase (n-C12:0), EC 2.7.7.41
   CTP + 1,2-didodecanoyl-sn-glycerol 3-phosphate <=> PPi + CDP-1,2-didodecanoylglycerol  (cytosol)
   Genes: kb|g.84.peg.1109

174. Phosphatidylserine syntase (n-C12:0), EC 2.7.8.8
   L-Serine + CDP-1,2-didodecanoylglycerol => H+ + CMP + phosphatidylserine didodecanoyl  (cytosol)
   Genes: kb|g.84.peg.1436

175. Phosphatidylserine decarboxylase (n-C12:0), EC 4.1.1.65
   2 H+ + phosphatidylserine didodecanoyl <=> CO2 + phosphatidylethanolamine didodecanoyl  (cytosol)
   Genes: kb|g.84.peg.1967

176. Phosphatidylglycerol synthase (n-C16:1), EC 2.7.8.5
   Glycerol-3-phosphate + CDP-1,2-dihexadec-9-enoylglycerol <=> CMP + Phosphatidylglycerophosphate dihexadec-9-enoyl  (cytosol)
   Genes: kb|g.84.peg.1428

177. palmitoyl-glycerol-3-phosphate O-acyltransferase, EC 2.3.1.15
   Glycerol-3-phosphate + Palmitoyl-CoA => CoA + 1-hexadecanoyl-sn-glycerol 3-phosphate  (cytosol)
   Genes: (kb|g.84.peg.1433) and (kb|g.84.peg.1818)

178. palmitoyl-1-acylglycerol-3-phosphate O-acyltransferase, EC 2.3.1.51
   Palmitoyl-CoA + 1-hexadecanoyl-sn-glycerol 3-phosphate => CoA + 1,2-dihexadecanoyl-sn-glycerol 3-phosphate  (cytosol)
   Genes: kb|g.84.peg.1994

179. diacylglycerol kinase (n-C16:0), EC 2.7.1.107
   ATP + 1,2-Diacyl-sn-glycerol dihexadecanoyl <=> ADP + 1,2-dihexadecanoyl-sn-glycerol 3-phosphate  (cytosol)
   Genes: kb|g.84.peg.1359

180. CDP-diacylglycerol synthetase (n-C16:0), EC 2.7.7.41
   1,2-dihexadecanoyl-sn-glycerol 3-phosphate + CTP <=> PPi + CDP-1,2-dihexadecanoylglycerol  (cytosol)
   Genes: kb|g.84.peg.1109

181. Phosphatidylserine syntase (n-C16:0), EC 2.7.8.8
   L-Serine + CDP-1,2-dihexadecanoylglycerol => H+ + CMP + phosphatidylserine dihexadecanoyl  (cytosol)
   Genes: kb|g.84.peg.1436

182. Phosphatidylserine decarboxylase (n-C16:0), EC 4.1.1.65
   2 H+ + phosphatidylserine dihexadecanoyl <=> CO2 + phosphatidylethanolamine dihexadecanoyl  (cytosol)
   Genes: kb|g.84.peg.1967

183. 1-hexadecanoyl-sn-glycerol 3-phosphate O-acyltransferase (n-C16:0), EC 2.3.1.51
   1-hexadecanoyl-sn-glycerol 3-phosphate + Palmitoyl-ACP => ACP + 1,2-dihexadecanoyl-sn-glycerol 3-phosphate  (cytosol)
   Genes: kb|g.84.peg.1994

184. glycerol-3-phosphate acyltransferase (C16:1), EC 2.3.1.15
   Glycerol-3-phosphate + Hexadecenoyl-ACP => 1-hexadec-9-enoyl-sn-glycerol 3-phosphate + ACP  (cytosol)
   Genes: (kb|g.84.peg.1433) and (kb|g.84.peg.1818)

185. 1-hexadec-7-enoyl-sn-glycerol 3-phosphate O-acyltransferase (n-C16:1), EC 2.3.1.51
   1-hexadec-9-enoyl-sn-glycerol 3-phosphate + Hexadecenoyl-ACP => ACP + 1,2-dihexadec-9-enoyl-sn-glycerol 3-phosphate  (cytosol)
   Genes: kb|g.84.peg.1994

186. diacylglycerol kinase (n-C16:1), EC 2.7.1.107
   ATP + 1,2-Diacyl-sn-glycerol dihexadec-9-enoyl <=> ADP + 1,2-dihexadec-9-enoyl-sn-glycerol 3-phosphate  (cytosol)
   Genes: kb|g.84.peg.1359

187. CDP-diacylglycerol synthetase (n-C16:1), EC 2.7.7.41
   CTP + 1,2-dihexadec-9-enoyl-sn-glycerol 3-phosphate <=> PPi + CDP-1,2-dihexadec-9-enoylglycerol  (cytosol)
   Genes: kb|g.84.peg.1109

188. Phosphatidylserine syntase (n-C16:1), EC 2.7.8.8
   L-Serine + CDP-1,2-dihexadec-9-enoylglycerol => H+ + CMP + phosphatidylserine dihexadec-9-enoyl  (cytosol)
   Genes: kb|g.84.peg.1436

189. Phosphatidylserine decarboxylase (n-C16:1), EC 4.1.1.65
   2 H+ + phosphatidylserine dihexadec-9-enoyl <=> CO2 + phosphatidylethanolamine dihexadec-9enoyl  (cytosol)
   Genes: kb|g.84.peg.1967

190. Lysophospholipase L1 (2-acylglycerophosphoethanolamine, n-C14:1) (periplasm), EC 3.1.1.5
   H2O + 1-Acyl-sn-glycero-3-phosphoethanolamine tetradec-7-enoyl <=> H+ + Glycerophosphoethanolamine + tetradecenoate  (cytosol)
   Genes: kb|g.84.peg.1815

191. Lysophospholipase L1 (2-acylglycerophosphoethanolamine, n-C16:1) (periplasm), EC 3.1.1.5
   H2O + 1-Acyl-sn-glycero-3-phosphoethanolamine hexadec-9-enoyl <=> H+ + hexadecenoate + Glycerophosphoethanolamine  (cytosol)
   Genes: kb|g.84.peg.1815

192. Lysophospholipase L1 (2-acylglycerophosphoethanolamine, n-C18:1) (periplasm), EC 3.1.1.5
   H2O + L-2-Lysophosphatidylethanolamine <=> H+ + octadecenoate + Glycerophosphoethanolamine  (cytosol)
   Genes: kb|g.84.peg.1815

193. Lysophospholipase L2 (2-acylglycerophosphoethanolamine, n-C18:1), EC 3.1.1.5
   H2O + 2-Acyl-sn-glycero-3-phosphoethanolamine octadec-11-enoyl <=> H+ + octadecenoate + Glycerophosphoethanolamine  (cytosol)
   Genes: kb|g.84.peg.1815

194. Lysophospholipase L1 (2-acylglycerophosphoethanolamine, n-C12:0) (periplasm), EC 3.1.1.5
   H2O + 1-Acyl-sn-glycero-3-phosphoethanolamine dodecanoyl <=> H+ + Glycerophosphoethanolamine + ddca  (cytosol)
   Genes: kb|g.84.peg.1815

195. Lysophospholipase L1 (2-acylglycerophosphoethanolamine, n-C18:0) (periplasm), EC 3.1.1.5
   H+ + H2O + L-2-Lysophosphatidylethanolamine <=> Glycerophosphoethanolamine + ocdca  (cytosol)
   Genes: kb|g.84.peg.1815

196. Lysophospholipase L1 (2-acylglycerophosphoethanolamine, n-C16:0) (periplasm), EC 3.1.1.5
   H2O + 1-Acyl-sn-glycero-3-phosphoethanolamine hexadecanoyl <=> H+ + Glycerophosphoethanolamine + Palmitate  (cytosol)
   Genes: kb|g.84.peg.1815

197. Lysophospholipase L2 (2-acylglycerophosphoethanolamine, n-C16:0), EC 3.1.1.5
   H2O + 2-Acyl-sn-glycero-3-phosphoethanolamine (n-C16:0) <=> H+ + Glycerophosphoethanolamine + Palmitate  (cytosol)
   Genes: kb|g.84.peg.1815

198. Lysophospholipase L2 (2-acylglycerophosphoglycerol, n-C16:0), EC 3.1.1.5
   H2O + 2-Acyl-sn-glycero-3-phosphoglycerol hexadecanoyl <=> H+ + Glycerophosphoglycerol + Palmitate  (cytosol)
   Genes: kb|g.84.peg.1815

199. Lysophospholipase L1 (2-acylglycerophosphoglycerol, n-C16:0) (periplasm), EC 3.1.1.5
   H2O + 1-Acyl-sn-glycero-3-phosphoglycerol hexadecanoyl <=> H+ + Glycerophosphoglycerol + Palmitate  (cytosol)
   Genes: kb|g.84.peg.1815

200. Lysophospholipase L1 (2-acylglycerophosphoglycerol, n-C18:0) (periplasm), EC 3.1.1.5
   H2O + 1-Acyl-sn-glycero-3-phosphoglycerol octadecanoyl <=> H+ + Glycerophosphoglycerol + ocdca  (cytosol)
   Genes: kb|g.84.peg.1815

201. Lysophospholipase L2 (2-acylglycerophosphoglycerol, n-C18:0), EC 3.1.1.5
   H2O + 2-Acyl-sn-glycero-3-phosphoglycerol octadecanoyl <=> H+ + Glycerophosphoglycerol + ocdca  (cytosol)
   Genes: kb|g.84.peg.1815

202. Lysophospholipase L2 (2-acylglycerophosphoethanolamine, n-C18:0), EC 3.1.1.5
   H2O + 2-Acyl-sn-glycero-3-phosphoethanolamine (n-C18:0) <=> H+ + Glycerophosphoethanolamine + ocdca  (cytosol)
   Genes: kb|g.84.peg.1815

203. Lysophospholipase L2 (2-acylglycerophosphoethanolamine, n-C12:0), EC 3.1.1.5
   H2O + 2-Acyl-sn-glycero-3-phosphoethanolamine dodecanoyl <=> H+ + Glycerophosphoethanolamine + ddca  (cytosol)
   Genes: kb|g.84.peg.1815

204. Lysophospholipase L2 (2-acylglycerophosphoethanolamine, n-C16:1), EC 3.1.1.5
   H2O + 2-Acyl-sn-glycero-3-phosphoethanolamine hexadec-9-enoyl <=> H+ + hexadecenoate + Glycerophosphoethanolamine  (cytosol)
   Genes: kb|g.84.peg.1815

205. Lysophospholipase L1 (2-acylglycerophosphoethanolamine, n-C14:0) (periplasm), EC 3.1.1.5
   H2O + 1-Acyl-sn-glycero-3-phosphoethanolamine tetradecanoyl <=> H+ + Glycerophosphoethanolamine + Myristic acid  (cytosol)
   Genes: kb|g.84.peg.1815

206. Lysophospholipase L2 (2-acylglycerophosphoethanolamine, n-C14:0), EC 3.1.1.5
   H2O + 2-Acyl-sn-glycero-3-phosphoethanolamine tetradecanoyl <=> H+ + Glycerophosphoethanolamine + Myristic acid  (cytosol)
   Genes: kb|g.84.peg.1815

207. Lysophospholipase L1 (2-acylglycerophosphoglycerol, n-C14:0) (periplasm), EC 3.1.1.5
   H2O + 1-Acyl-sn-glycero-3-phosphoglycerol tetradecanoyl <=> H+ + Glycerophosphoglycerol + Myristic acid  (cytosol)
   Genes: kb|g.84.peg.1815

208. Lysophospholipase L1 (2-acylglycerophosphoglycerol, n-C12:0) (periplasm), EC 3.1.1.5
   H2O + 1-Acyl-sn-glycero-3-phosphoglycerol dodecanoyl <=> H+ + Glycerophosphoglycerol + ddca  (cytosol)
   Genes: kb|g.84.peg.1815

209. Lysophospholipase L2 (2-acylglycerophosphoglycerol, n-C12:0), EC 3.1.1.5
   H2O + 2-Acyl-sn-glycero-3-phosphoglycerol dodecanoyl <=> H+ + Glycerophosphoglycerol + ddca  (cytosol)
   Genes: kb|g.84.peg.1815

210. Lysophospholipase L2 (2-acylglycerophosphoglycerol, n-C16:1), EC 3.1.1.5
   H2O + 2-Acyl-sn-glycero-3-phosphoglycerol hexadec-9-enoyl <=> H+ + Glycerophosphoglycerol + hexadecenoate  (cytosol)
   Genes: kb|g.84.peg.1815

211. Lysophospholipase L2 (2-acylglycerophosphoglycerol, n-C14:0), EC 3.1.1.5
   H2O + 2-Acyl-sn-glycero-3-phosphoglycerol tetradecanoyl <=> H+ + Glycerophosphoglycerol + Myristic acid  (cytosol)
   Genes: kb|g.84.peg.1815

212. Phospholipase A2 (phosphatidate, n-C18:0) (periplasm), EC 3.1.1.4
   H+ + ocdca + 1-octadecanoyl-sn-glycerol 3-phosphate => H2O + 1,2-dioctadecanoyl-sn-glycerol 3-phosphate  (cytosol)
   Genes: unknown gene

213. Phospholipase A1 (phosphatidylethanolamine, n-C18:0) (periplasm), EC 3.1.1.32
   H+ + ocdca + 2-Acyl-sn-glycero-3-phosphoethanolamine (n-C18:0) => H2O + phosphatidylethanolamine dioctadecanoyl  (cytosol)
   Genes: unknown gene

214. Phospholipase A2 (phosphatidylglycerol, n-C18:0) (periplasm), EC 3.1.1.4
   H+ + ocdca + 1-Acyl-sn-glycero-3-phosphoglycerol octadecanoyl => H2O + Phosphatidylglycerol dioctadecanoyl  (cytosol)
   Genes: unknown gene

215. b-ketoacyl synthetase (n-C18:1)
   9 CoA + 8 CO2 + octadecenoate + 7 H2O + 15 NADP => 22 H+ + Acetyl-CoA + 15 NADPH + 8 Malonyl-CoA  (cytosol)
   Genes: unknown gene

216. 1-octadecanoyl-sn-glycerol 3-phosphate O-acyltransferase (n-C18:0), EC 2.3.1.51
   Octadecanoyl-ACP + 1-octadecanoyl-sn-glycerol 3-phosphate => ACP + 1,2-dioctadecanoyl-sn-glycerol 3-phosphate  (cytosol)
   Genes: kb|g.84.peg.1994

217. aminopeptidase
   H+ + H2O + met-L-ala-L <=> L-Methionine + L-Alanine  (cytosol)
   Genes: ((kb|g.84.peg.1410)) or ((kb|g.84.peg.201))

218. aminopeptidase
   H2O + ala-L-Thr-L <=> L-Alanine + L-Threonine  (cytosol)
   Genes: ((kb|g.84.peg.1410)) or ((kb|g.84.peg.201))

219. aminopeptidase
   H2O + ala-L-glu-L <=> L-Alanine + L-Glutamate  (cytosol)
   Genes: ((kb|g.84.peg.1410)) or ((kb|g.84.peg.201))

220. aminopeptidase
   H2O + gly-glu-L <=> Glycine + L-Glutamate  (cytosol)
   Genes: ((kb|g.84.peg.1410)) or ((kb|g.84.peg.201))

221. 4-Hydroxy-L-glutamate:2-oxoglutarate aminotransferase, EC 2.6.1.23
   2-Oxoglutarate + 4-Hydroxy-L-glutamate <=> L-Glutamate + 4-Hydroxy-2-oxoglutarate  (cytosol)
   Genes: kb|g.84.peg.1744 or kb|g.84.peg.1256 or kb|g.84.peg.1540 or kb|g.84.peg.2224

222. 10-Formyltetrahydrofolate:L-glutamate ligase (ADP-forming), EC 6.3.2.12, 6.3.2.17
   ATP + L-Glutamate + 10-Formyltetrahydrofolate => H+ + ADP + Phosphate + 10-Formyl-THF-L-glutamate  (cytosol)
   Genes: (kb|g.84.peg.1220) and (kb|g.84.peg.1220)

223. aminopeptidase, EC 3.4.13.18
   H2O + gly-asp-L <=> L-Aspartate + Glycine  (cytosol)
   Genes: ((kb|g.84.peg.1410)) or ((kb|g.84.peg.201))

224. Gly-Cys aminopeptidase, EC 3.4.11.2
   H2O + Gly-Cys <=> Glycine + L-Cysteine  (cytosol)
   Genes: ((kb|g.84.peg.1410)) or ((kb|g.84.peg.201))

225. aminopeptidase
   H2O + gly-asn-L <=> Glycine + L-Asparagine  (cytosol)
   Genes: ((kb|g.84.peg.1410)) or ((kb|g.84.peg.201))

226. Gly-Leu aminopeptidase, EC 3.4.11.2
   H2O + Gly-Leu <=> Glycine + L-Leucine  (cytosol)
   Genes: ((kb|g.84.peg.1410)) or ((kb|g.84.peg.201))

227. aminopeptidase, EC 3.4.13.18
   H2O + L-alanylglycine <=> L-Alanine + Glycine  (cytosol)
   Genes: ((kb|g.84.peg.1410)) or ((kb|g.84.peg.201))

228. aminopeptidase, EC 3.4.13.18
   H2O + Gly-Gln <=> Glycine + L-Glutamine  (cytosol)
   Genes: ((kb|g.84.peg.1410)) or ((kb|g.84.peg.201))

229. Gly-Phe aminopeptidase, EC 3.4.11.2
   H2O + Gly-Phe <=> Glycine + L-Phenylalanine  (cytosol)
   Genes: ((kb|g.84.peg.1410)) or ((kb|g.84.peg.201))

230. Gly-Try aminopeptidase, EC 3.4.11.2
   H2O + Gly-Tyr <=> Glycine + L-Tyrosine  (cytosol)
   Genes: ((kb|g.84.peg.1410)) or ((kb|g.84.peg.201))

231. aminopeptidase, EC 3.4.13.18
   H2O + Gly-Met <=> L-Methionine + Glycine  (cytosol)
   Genes: ((kb|g.84.peg.1410)) or ((kb|g.84.peg.201))

232. thiazole phosphate synthesis
   ATP + 1-deoxy-D-xylulose5-phosphate + L-Cysteine + L-Tyrosine => PPi + CO2 + AMP + H2O + L-Alanine + 4-Hydroxy-benzylalcohol + 4-Methyl-5--2-phosphoethyl-thiazole  (cytosol)
   Genes: kb|g.84.peg.1181 or kb|g.84.peg.1842

233. aminopeptidase, EC 3.4.13.18
   H2O + ala-L-asp-L <=> L-Alanine + L-Aspartate  (cytosol)
   Genes: ((kb|g.84.peg.1410)) or ((kb|g.84.peg.201))

234. aminopeptidase, EC 3.4.13.18
   H2O + Ala-His <=> L-Alanine + L-Histidine  (cytosol)
   Genes: ((kb|g.84.peg.1410)) or ((kb|g.84.peg.201))

235. aminopeptidase, EC 3.4.13.18
   H2O + Ala-Gln <=> L-Alanine + L-Glutamine  (cytosol)
   Genes: ((kb|g.84.peg.1410)) or ((kb|g.84.peg.201))

236. 4-hydroxy-benzyl-alcohol dehydrogenase
   NAD + 4-Hydroxy-benzylalcohol => H+ + NADH + p-Hydroxybenzaldehyde  (cytosol)
   Genes: unknown gene

237. Lactose galactohydrolase, EC 3.2.1.108, 3.2.1.23
   H2O + LACT <=> D-Glucose + Galactose  (cytosol)
   Genes: kb|g.84.peg.2254 or kb|g.84.peg.724

238. Maltodextrin glucosidase (maltopentaose)
   H2O + Maltopentaose <=> D-Glucose + Maltotetraose  (cytosol)
   Genes: kb|g.84.peg.1477

239. Maltodextrin glucosidase (maltohexaose)
   H2O + Maltohexaose <=> D-Glucose + Maltopentaose  (cytosol)
   Genes: kb|g.84.peg.1477

240. beta-glucosidase (methyl-alpha-D-glucoside), EC 3.2.1.21
   H2O + alpha-Methyl-D-glucoside <=> D-Glucose + Methanol  (cytosol)
   Genes: kb|g.84.peg.929

241. Maltodextrin glucosidase (maltoheptaose)
   H2O + Maltoheptaose <=> D-Glucose + Maltohexaose  (cytosol)
   Genes: kb|g.84.peg.1477

242. beta-glucosidase, EC 3.2.1.21
   H2O + beta-Methylglucoside <=> D-Glucose + Methanol  (cytosol)
   Genes: kb|g.84.peg.929

243. Maltodextrin glucosidase (maltotetraose)
   H2O + Maltotetraose <=> D-Glucose + Amylotriose  (cytosol)
   Genes: kb|g.84.peg.1477

244. 10-methyl-trans-undec-2-enoyl-ACP:NAD+ oxidoreductase (A-specific), EC 1.3.1.0
   H+ + NADH + 10-methyl-trans-undec-2-enoyl-ACP => NAD + 10-methyl-undecanoyl-ACP  (cytosol)
   Genes: kb|g.84.peg.1491

245. 10-methyl-undecanoyl-ACP:malonyl-[acyl-carrier-protein] C-acyltransferase (decarboxylating), EC 2.3.1.0
   H+ + 10-methyl-undecanoyl-ACP + Malonyl-acyl-carrierprotein- => CO2 + ACP + 12-methyl-3-oxo-tridecanoyl-ACP  (cytosol)
   Genes: (kb|g.84.peg.1158 or kb|g.84.peg.1369) and (kb|g.84.peg.1895)

246. 12-methyl-3-oxo-tridecanoyl-ACP:NADP+ oxidoreductase, EC 1.1.1.0
   H+ + NADPH + 12-methyl-3-oxo-tridecanoyl-ACP <=> NADP + 12-methyl-3-hydroxy-tridecanoyl-ACP  (cytosol)
   Genes: kb|g.84.peg.1331 or kb|g.84.peg.302 or kb|g.84.peg.1899

247. NCAIR synthetase and NCAIR mutase
   ATP + AIR + H2CO3 => H+ + ADP + Phosphate + 5'-Phosphoribosyl-4-carboxy-5-aminoimidazole  (cytosol)
   Genes: (kb|g.84.peg.1669) and (kb|g.84.peg.1099 or kb|g.84.peg.1204)

248. 3-Oxooctodecanoyl-ACP:malonyl-[acyl-carrier-protein] C-acyltransferase (decarboxylating), EC 2.3.1.0
   H+ + hexadecanoyl-acp + Malonyl-acyl-carrierprotein- => CO2 + ACP + 3-Oxooctodecanoyl-ACP  (cytosol)
   Genes: (kb|g.84.peg.1158 or kb|g.84.peg.1369) and (kb|g.84.peg.1895)